Pathway: Cysteine and methionine metabolism - Limnohabitans sp. YIMB22184
KEGG pathway liy00270
Organism: Limnohabitans sp. YIMB22184 (Prokaryotes > Bacteria > Betaproteobacteria > Limnohabitans)
Projected from a reference pathway through KEGG orthologs, so not all of it need apply to this organism.
Only part of this genome's gene assignments is listed here.
Class: Metabolism > Amino acid metabolism

[Methionine degradation (module M00035, partly present)]
Step 1: L-Methionine => S-Adenosyl-L-methionine. Orthophosphate + Diphosphate + S-Adenosyl-L-methionine <=> ATP + L-Methionine + H2O (R00177, EC 2.5.1.6). Catalysed by S-adenosylmethionine synthetase: metK (ACHEXL_03420).
Step 2: S-Adenosyl-L-methionine => S-Adenosyl-L-homocysteine. Reaction R04858.
Step 3: S-Adenosyl-L-homocysteine => L-Homocysteine. S-Adenosyl-L-homocysteine + H2O <=> Adenosine + L-Homocysteine (R00192, EC 3.13.2.1). Catalysed by adenosylhomocysteinase: ahcY (ACHEXL_11520).
Step 4: L-Serine + L-Homocysteine => L-Cystathionine. Reaction R01290.

[Further reactions]
* O-Acetyl-L-serine + Hydrogen sulfide => L-Cysteine. O-Acetyl-L-serine + Hydrogen sulfide <=> L-Cysteine + Acetate (R00897, EC 2.5.1.47). Catalysed by cysteine synthase: cysK (ACHEXL_11200).
* (S)-2-Aminobutanoate => gamma-L-Glutamyl-L-2-aminobutyrate. ATP + L-Glutamate + (S)-2-Aminobutanoate <=> ADP + Orthophosphate + gamma-L-Glutamyl-L-2-aminobutyrate (R10993, EC 6.3.2.2). Catalysed by glutamate---cysteine ligase: gshA (ACHEXL_00450).
* O-Phospho-L-serine => L-Cysteine. O-Phospho-L-serine + Hydrogen sulfide <=> L-Cysteine + Orthophosphate (R07274, EC 2.5.1.47). Catalysed by cysteine synthase: cysK.
* O-Acetyl-L-serine => S-Sulfo-L-cysteine. O-Acetyl-L-serine + Thiosulfate <=> S-Sulfo-L-cysteine + Acetate (R03132, EC 2.5.1.144). Catalysed by S-sulfo-L-cysteine synthase (O-acetyl-L-serine-dependent): cysM (ACHEXL_09930).
